One subsystem of 916.0 (lanl/friendlyNets), a genome-scale metabolic model of Nitrosomonas eutropha: 3 reactions and 2 genes.
The model file names no subsystems; reactions are grouped by the subsystem or pathway that their identifiers have in BiGG, VMH, KEGG or MetaCyc, so a group may be only a fragment of its pathway.

- L-Aspartate + H+ -> CO2 + beta-Alanine in the cytosol. L-aspartate 1-carboxy-lyase (beta-alanine-forming) (EC 4.1.1.11, 4.1.1.15), no gene assigned.
- beta-Alanine + NADH + 2 H+ <-> 3-Aminopropanal + H2O + NAD in the cytosol. 3-aminopropanal:NAD+ oxidoreductase (EC 1.2.1.-, 1.2.1.19, 1.2.1.3), encoded by SFU32910.1.
- Pantoate + ATP + beta-Alanine -> PPi + AMP + 2 H+ + PAN in the cytosol. (R)-Pantoate:beta-alanine ligase (AMP-forming) (EC 6.3.2.1), encoded by SFU77831.1.

Subsystem: beta-Alanine metabolism